One subsystem of Bacillus subtilis subsp. subtilis str. 168_GCF_032681245.1.seed (wupeng1998/PEAR), a genome-scale metabolic model of Bacillus subtilis subsp. subtilis str. 168: 4 reactions and 3 genes.
The model file names no subsystems; reactions are grouped by the subsystem or pathway that their identifiers have in BiGG, VMH, KEGG or MetaCyc, so a group may be only a fragment of its pathway.

1. galactarate hydro-lyase (5-dehydro-4-deoxy-D-glucarate-forming), EC 4.2.1.42
   D-Mucic acid => H2O + 5-Dehydro-4-deoxy-D-glucarate  (cytosol)
   Genes: WP_003246362.1

2. 5-Dehydro-4-deoxy-D-glucarate hydro-lyase (decarboxylating), EC 4.2.1.41
   H+ + 5-Dehydro-4-deoxy-D-glucarate => H2O + CO2 + 2,5-Dioxopentanoate  (cytosol)
   Genes: WP_003246372.1

3. D-glucarate hydro-lyase, EC 4.2.1.40
   D-Glucarate => H2O + 2-Dehydro-3-deoxy-D-glucarate  (cytosol)
   Genes: WP_003234816.1

4. D-Glucarate hydro-lyase, EC 4.2.1.40
   D-Glucarate => H2O + 5-Dehydro-4-deoxy-D-glucarate  (cytosol)
   Genes: WP_003234816.1

Subsystem: Ascorbate and aldarate metabolism